Glutamate metabolism in Mus musculus
Subsystem of ftINIT_iMiceBrain (BaloniLab/iMiceBrain), a genome-scale metabolic model of Mus musculus. It holds 14 reactions and 15 genes.

1. L-alanine transaminase, EC 2.6.1.2
   2-Oxoglutarate + L-Alanine <=> Pyruvate + L-Glutamate  (cytoplasm)
   Genes: Gpt or Gpt2

2. Glutamate Decarboxylase, EC 4.1.1.15
   H+ + L-Glutamate => CO2 + 4-Aminobutanoate  (cytoplasm)
   Genes: Gad1 or Gad2

3. Glutamine synthetase, EC 6.3.1.2
   Ammonium + ATP + L-Glutamate => ADP + H+ + Orthophosphate + L-Glutamine  (cytoplasm)
   Genes: Glul or Lgsn

4. Glutaminase, EC 1.4.1.13, 1.4.7.1, 3.5.1.2, 3.5.1.38, 4.3.3.6, 6.3.4.2, 6.3.5.2, 6.3.5.4, 6.3.5.5
   H2O + L-Glutamine => Ammonium + L-Glutamate  (cytoplasm)
   Genes: Gls2

5. Carbamoyl-phosphate synthase (ammonia) (mitochondria, EC 6.3.4.16, 6.3.5.5
   2 ATP + Bicarbonate + Ammonium => 2 H+ + 2 ADP + Orthophosphate + Carbamoyl Phosphate  (mitochondrion)
   Genes: Cps1

6. Glutaminase (mitochondrial), EC 1.4.1.13, 1.4.7.1, 3.5.1.2, 3.5.1.38, 4.3.3.6, 6.3.4.2, 6.3.5.2, 6.3.5.4, 6.3.5.5
   H2O + L-Glutamine => L-Glutamate + Ammonium  (mitochondrion)
   Genes: Gls or Gls2

7. 4-aminobutyrate transaminase, reversible (mitochondrial), EC 2.6.1.19
   2-Oxoglutarate + 4-Aminobutanoate <=> L-Glutamate + Succinic Semialdehyde  (mitochondrion)
   Genes: Abat

8. Glutamate dehydrogenase, mitochondria, EC 1.4.1.2, 1.4.1.3, 1.4.1.4
   H2O + NAD+ + L-Glutamate <=> H+ + 2-Oxoglutarate + NADH + Ammonium  (mitochondrion)
   Genes: Glud1

9. Glutamate dehydrogenase (NADP), mitochondrial, EC 1.4.1.13, 1.4.1.3, 1.4.1.4
   H2O + NADP+ + L-Glutamate <=> H+ + NADPH + 2-Oxoglutarate + Ammonium  (mitochondrion)
   Genes: Glud1

10. Succinate-semialdehyde:NAD+ oxidoreductase, mitochondria, EC 1.2.1.16, 1.2.1.24
   H2O + NAD+ + Succinic Semialdehyde <=> 2 H+ + NADH + Succinate  (mitochondrion)
   Genes: Aldh5a1

11. Glutathione oxidoreductase, EC 1.8.1.7
   H+ + NADPH + Glutathione Disulfide (Oxidized Glutathione) => NADP+ + 2 Reduced Glutathione  (cytoplasm)
   Genes: Gsr

12. Glutathione oxidoreductase, EC 1.8.1.7
   H+ + NADPH + Glutathione Disulfide (Oxidized Glutathione) => NADP+ + 2 Reduced Glutathione  (mitochondrion)
   Genes: Gsr

13. 1 pyrroline 5 carboxylate dehydrogenase  mitochondrial, EC 1.2.1.88, 1.5.1.12
   2 H2O + NAD+ + 1-Pyrroline-5-Carboxylate => H+ + NADH + L-Glutamate  (mitochondrion)
   Genes: Aldh4a1

14. L-aspartase, EC 4.3.1.1
   L-Aspartate => Ammonium + Fumarate  (cytoplasm)
   Genes: Fh1